One subsystem of AGORA2 Escherichia coli P0299917 9, a genome-scale metabolic model of Escherichia coli P0299917 9, version 2.01: 18 reactions and 8 genes.

1. Hydrolysis of L-alanyl-L-aspartate, EC 3.4.11.23
   L-alanyl-L-aspartate + H2O <=> L-alanine + L-aspartate  (cytosol)
   Genes: ECP02999179_RS03370 or ECP02999179_RS26685 or ECP02999179_RS16205 or ECP02999179_RS07980 or ECP02999179_RS03875 or ECP02999179_RS07220 or ECP02999179_RS16900 or (ECP02999179_RS27275 or ECP02999179_RS07220)
   MetaNetX MNXR63966

2. Hydrolysis of L-alanyl-L-glutamine, EC 3.4.11.23
   L-alanyl-L-glutamine + H2O <=> L-alanine + L-glutamine  (cytosol)
   Genes: ECP02999179_RS03370 or ECP02999179_RS26685 or ECP02999179_RS16205 or ECP02999179_RS07980 or ECP02999179_RS03875 or ECP02999179_RS07220 or ECP02999179_RS16900 or (ECP02999179_RS07220 or ECP02999179_RS27275)
   MetaNetX MNXR63967

3. Hydrolysis of L-alanyl-L-glutamate, EC 3.4.11.23
   L-alanyl-L-glutamate + H2O <=> L-alanine + L-glutamate  (cytosol)
   Genes: ECP02999179_RS03370 or ECP02999179_RS26685 or ECP02999179_RS16205 or ECP02999179_RS07980 or ECP02999179_RS03875 or ECP02999179_RS07220 or ECP02999179_RS16900 or (ECP02999179_RS27275 or ECP02999179_RS07220)
   MetaNetX MNXR46338

4. Hydrolysis of L-alanylglycine, EC 3.4.11.23
   L-alanylglycine + H2O <=> L-alanine + Glycine  (cytosol)
   Genes: ECP02999179_RS03370 or ECP02999179_RS26685 or ECP02999179_RS16205 or ECP02999179_RS07980 or ECP02999179_RS03875 or ECP02999179_RS07220 or ECP02999179_RS16900 or (ECP02999179_RS07220 or ECP02999179_RS27275)
   MetaNetX MNXR63968

5. Hydrolysis of L-alanyl-L-histidine, EC 3.4.11.23
   L-alanyl-L-histidine + H2O <=> L-alanine + L-histidine  (cytosol)
   Genes: ECP02999179_RS03370 or ECP02999179_RS26685 or ECP02999179_RS16205 or ECP02999179_RS07980 or ECP02999179_RS03875 or ECP02999179_RS07220 or ECP02999179_RS16900 or (ECP02999179_RS07220 or ECP02999179_RS27275)
   MetaNetX MNXR63969

6. Hydrolysis of L-alanyl-L-leucine, EC 3.4.11.23
   L-alanyl-L-leucine + H2O <=> L-alanine + L-leucine  (cytosol)
   Genes: ECP02999179_RS03370 or ECP02999179_RS26685 or ECP02999179_RS16205 or ECP02999179_RS07980 or ECP02999179_RS03875 or ECP02999179_RS07220 or ECP02999179_RS16900 or (ECP02999179_RS27275 or ECP02999179_RS07220)
   MetaNetX MNXR14387

7. Hydrolysis of L-alanyl-L-threonine, EC 3.4.11.23
   L-alanyl-L-threonine + H2O <=> L-alanine + L-threonine  (cytosol)
   Genes: ECP02999179_RS03370 or ECP02999179_RS26685 or ECP02999179_RS16205 or ECP02999179_RS07980 or ECP02999179_RS03875 or ECP02999179_RS07220 or ECP02999179_RS16900 or (ECP02999179_RS27275 or ECP02999179_RS07220)
   MetaNetX MNXR80879

8. Hydrolysis of L-methionyl-L-alanine, EC 3.4.11.23
   H2O + L-methionyl-L-alanine <=> L-alanine + L-methionine  (cytosol)
   Genes: ECP02999179_RS03370 or ECP02999179_RS26685 or ECP02999179_RS16205 or ECP02999179_RS07980 or ECP02999179_RS03875 or ECP02999179_RS07220 or ECP02999179_RS16900 or (ECP02999179_RS27275 or ECP02999179_RS07220)
   MetaNetX MNXR80876

9. Hydrolysis of Glycyl-L-methionine, EC 3.4.11.23
   Glycyl-L-methionine + H2O <=> Glycine + L-methionine  (cytosol)
   Genes: ECP02999179_RS03370 or ECP02999179_RS26685 or ECP02999179_RS16205 or ECP02999179_RS07980 or ECP02999179_RS03875 or ECP02999179_RS07220 or ECP02999179_RS16900 or (ECP02999179_RS07220 or ECP02999179_RS27275)
   MetaNetX MNXR63965

10. Hydrolysis of Glycyl-L-asparagine, EC 3.4.11.23
   Glycyl-L-asparagine + H2O <=> L-asparagine + Glycine  (cytosol)
   Genes: ECP02999179_RS03370 or ECP02999179_RS26685 or ECP02999179_RS16205 or ECP02999179_RS07980 or ECP02999179_RS03875 or ECP02999179_RS07220 or ECP02999179_RS16900 or (ECP02999179_RS07220 or ECP02999179_RS27275)
   MetaNetX MNXR63971

11. Hydrolysis of Glycyl-L-aspartate, EC 3.4.11.23
   Glycyl-L-aspartate + H2O <=> L-aspartate + Glycine  (cytosol)
   Genes: ECP02999179_RS03370 or ECP02999179_RS26685 or ECP02999179_RS16205 or ECP02999179_RS07980 or ECP02999179_RS03875 or ECP02999179_RS07220 or ECP02999179_RS16900 or (ECP02999179_RS27275 or ECP02999179_RS07220)
   MetaNetX MNXR63975

12. Hydrolysis of Glycyl-L-glutamine, EC 3.4.11.23
   Glycyl-L-glutamine + H2O <=> L-glutamine + Glycine  (cytosol)
   Genes: ECP02999179_RS03370 or ECP02999179_RS26685 or ECP02999179_RS16205 or ECP02999179_RS07980 or ECP02999179_RS03875 or ECP02999179_RS07220 or ECP02999179_RS16900 or (ECP02999179_RS27275 or ECP02999179_RS07220)
   MetaNetX MNXR63972

13. Hydrolysis of Glycyl-L-glutamate, EC 3.4.11.23
   Glycyl-L-glutamate + H2O <=> L-glutamate + Glycine  (cytosol)
   Genes: ECP02999179_RS03370 or ECP02999179_RS26685 or ECP02999179_RS16205 or ECP02999179_RS07980 or ECP02999179_RS03875 or ECP02999179_RS07220 or ECP02999179_RS16900 or (ECP02999179_RS07220 or ECP02999179_RS27275)
   MetaNetX MNXR63973

14. Hydrolysis of Glycylleucine, EC 3.4.11.2
   Glycylleucine + H2O <=> Glycine + L-leucine  (cytosol)
   Genes: ECP02999179_RS03370 or ECP02999179_RS26685 or ECP02999179_RS16205 or ECP02999179_RS07980 or ECP02999179_RS03875 or ECP02999179_RS07220 or ECP02999179_RS16900 or (ECP02999179_RS27275 or ECP02999179_RS07220)
   MetaNetX MNXR100349

15. Hydrolysis of Glycylphenylalanine, EC 3.4.11.2
   Glycylphenylalanine + H2O <=> Glycine + L-phenylalanine  (cytosol)
   Genes: ECP02999179_RS03370 or ECP02999179_RS26685 or ECP02999179_RS16205 or ECP02999179_RS07980 or ECP02999179_RS03875 or ECP02999179_RS07220 or ECP02999179_RS16900 or (ECP02999179_RS07220 or ECP02999179_RS27275)
   MetaNetX MNXR100357

16. Hydrolysis of Prolylglycine, EC 3.4.13.18
   Glycylproline + H2O <=> Glycine + L-proline  (cytosol)
   Genes: ECP02999179_RS03370 or ECP02999179_RS26685 or ECP02999179_RS16205 or ECP02999179_RS07980 or ECP02999179_RS03875 or ECP02999179_RS07220 or ECP02999179_RS16900 or (ECP02999179_RS07220 or ECP02999179_RS27275)
   MetaNetX MNXR100360

17. Hydrolysis of Glycyl-L-tyrosine, EC 3.4.11.23
   Glycyl-L-tyrosine + H2O <=> Glycine + L-tyrosine  (cytosol)
   Genes: ECP02999179_RS03370 or ECP02999179_RS26685 or ECP02999179_RS16205 or ECP02999179_RS07980 or ECP02999179_RS03875 or ECP02999179_RS07220 or ECP02999179_RS16900 or (ECP02999179_RS07220 or ECP02999179_RS27275)
   MetaNetX MNXR29607

18. Gly-Cys aminopeptidase
   Gly-Cys + H2O => L-cysteine + Glycine  (cytosol)
   Genes: ECP02999179_RS03370 or ECP02999179_RS26685 or ECP02999179_RS16205 or ECP02999179_RS07980 or ECP02999179_RS03875 or ECP02999179_RS07220 or ECP02999179_RS16900 or (ECP02999179_RS07220 or ECP02999179_RS27275)
   MetaNetX MNXR29604

Genes: ECP02999179_RS03370, ECP02999179_RS26685, ECP02999179_RS16205, ECP02999179_RS07980, ECP02999179_RS03875, ECP02999179_RS07220, ECP02999179_RS16900, ECP02999179_RS27275

Subsystem: Peptide metabolism